Mada85 (Talon-Jost/SynCom): icosapentaenoate biosynthesis II (6-desaturase, mammals)
Organism: an organism or community that the file does not name
33 reactions and 5 genes.

- ATP + CoA + Butyrate => PPi + H+ + AMP + Butyryl-CoA in the cytosol. Butanoate:CoA ligase (AMP-forming) (EC 6.2.1.2, 6.2.1.3), encoded by gnl_DSMZ_unitig_0_quiver_consensus_1211454_1209952 or gnl_DSMZ_unitig_0_quiver_consensus_3286483_3284906 or gnl_DSMZ_unitig_0_quiver_consensus_3289985_3288405 or gnl_DSMZ_unitig_0_quiver_consensus_516706_518142 or gnl_DSMZ_unitig_0_quiver_consensus_912892_911357. KEGG R01176; MetaNetX MNXR106852.
- ATP + CoA + Palmitate => PPi + H+ + AMP + Palmitoyl-CoA in the cytosol. Palmitate:CoA ligase (AMP-forming) (EC 6.2.1.2, 6.2.1.3), encoded by gnl_DSMZ_unitig_0_quiver_consensus_1211454_1209952 or gnl_DSMZ_unitig_0_quiver_consensus_3286483_3284906 or gnl_DSMZ_unitig_0_quiver_consensus_3289985_3288405 or gnl_DSMZ_unitig_0_quiver_consensus_516706_518142 or gnl_DSMZ_unitig_0_quiver_consensus_912892_911357. KEGG R01280; MetaNetX MNXR99153.
- ATP + CoA + fa1 => PPi + AMP + fa1coa in the cytosol. FACOAL140(ISO) (EC 6.2.1.2, 6.2.1.3), encoded by gnl_DSMZ_unitig_0_quiver_consensus_1211454_1209952 or gnl_DSMZ_unitig_0_quiver_consensus_3286483_3284906 or gnl_DSMZ_unitig_0_quiver_consensus_3289985_3288405 or gnl_DSMZ_unitig_0_quiver_consensus_516706_518142 or gnl_DSMZ_unitig_0_quiver_consensus_912892_911357.
- ATP + CoA + fa4 => PPi + AMP + fa4coa in the cytosol. FACOAL150(anteiso) (EC 6.2.1.2, 6.2.1.3), encoded by gnl_DSMZ_unitig_0_quiver_consensus_1211454_1209952 or gnl_DSMZ_unitig_0_quiver_consensus_3286483_3284906 or gnl_DSMZ_unitig_0_quiver_consensus_3289985_3288405 or gnl_DSMZ_unitig_0_quiver_consensus_516706_518142 or gnl_DSMZ_unitig_0_quiver_consensus_912892_911357.
- ATP + CoA + fa3 => PPi + AMP + fa3coa in the cytosol. FACOAL150(ISO) (EC 6.2.1.2, 6.2.1.3), encoded by gnl_DSMZ_unitig_0_quiver_consensus_1211454_1209952 or gnl_DSMZ_unitig_0_quiver_consensus_3286483_3284906 or gnl_DSMZ_unitig_0_quiver_consensus_3289985_3288405 or gnl_DSMZ_unitig_0_quiver_consensus_516706_518142 or gnl_DSMZ_unitig_0_quiver_consensus_912892_911357.
- ATP + CoA + fa6 => PPi + AMP + fa6coa in the cytosol. FACOAL160(ISO) (EC 6.2.1.2, 6.2.1.3), encoded by gnl_DSMZ_unitig_0_quiver_consensus_1211454_1209952 or gnl_DSMZ_unitig_0_quiver_consensus_3286483_3284906 or gnl_DSMZ_unitig_0_quiver_consensus_3289985_3288405 or gnl_DSMZ_unitig_0_quiver_consensus_516706_518142 or gnl_DSMZ_unitig_0_quiver_consensus_912892_911357.
- ATP + CoA + fa12 => PPi + AMP + fa12coa in the cytosol. FACOAL170(anteiso) (EC 6.2.1.2, 6.2.1.3), encoded by gnl_DSMZ_unitig_0_quiver_consensus_1211454_1209952 or gnl_DSMZ_unitig_0_quiver_consensus_3286483_3284906 or gnl_DSMZ_unitig_0_quiver_consensus_3289985_3288405 or gnl_DSMZ_unitig_0_quiver_consensus_516706_518142 or gnl_DSMZ_unitig_0_quiver_consensus_912892_911357.
- ATP + CoA + fa11 => PPi + AMP + fa11coa in the cytosol. FACOAL170(ISO) (EC 6.2.1.2, 6.2.1.3), encoded by gnl_DSMZ_unitig_0_quiver_consensus_1211454_1209952 or gnl_DSMZ_unitig_0_quiver_consensus_3286483_3284906 or gnl_DSMZ_unitig_0_quiver_consensus_3289985_3288405 or gnl_DSMZ_unitig_0_quiver_consensus_516706_518142 or gnl_DSMZ_unitig_0_quiver_consensus_912892_911357.
- ATP + CoA + Myristic acid => PPi + H+ + AMP + Myristoyl-CoA in the cytosol. acyl-coenzyme A ligase (EC 6.2.1.2, 6.2.1.3), encoded by gnl_DSMZ_unitig_0_quiver_consensus_1211454_1209952 or gnl_DSMZ_unitig_0_quiver_consensus_3286483_3284906 or gnl_DSMZ_unitig_0_quiver_consensus_3289985_3288405 or gnl_DSMZ_unitig_0_quiver_consensus_516706_518142 or gnl_DSMZ_unitig_0_quiver_consensus_912892_911357.
- ATP [cytosol] + CoA [cytosol] + H+ [extracellular space] + Decanoate [extracellular space] => PPi [cytosol] + 2 H+ [cytosol] + AMP [cytosol] + Decanoyl-CoA [cytosol]. fatty-acid-CoA ligase (decanoate transport via vectoral Co-A coupling) (EC 6.2.1.2, 6.2.1.3), encoded by gnl_DSMZ_unitig_0_quiver_consensus_1211454_1209952 or gnl_DSMZ_unitig_0_quiver_consensus_3286483_3284906 or gnl_DSMZ_unitig_0_quiver_consensus_3289985_3288405 or gnl_DSMZ_unitig_0_quiver_consensus_516706_518142 or gnl_DSMZ_unitig_0_quiver_consensus_912892_911357.
- ATP [cytosol] + CoA [cytosol] + H+ [extracellular space] + ddca [extracellular space] => PPi [cytosol] + 2 H+ [cytosol] + AMP [cytosol] + Lauroyl-CoA [cytosol]. fatty-acid-CoA ligase (dodecanoate transport via vectoral Co-A coupling) (EC 6.2.1.2, 6.2.1.3), encoded by gnl_DSMZ_unitig_0_quiver_consensus_1211454_1209952 or gnl_DSMZ_unitig_0_quiver_consensus_3286483_3284906 or gnl_DSMZ_unitig_0_quiver_consensus_3289985_3288405 or gnl_DSMZ_unitig_0_quiver_consensus_516706_518142 or gnl_DSMZ_unitig_0_quiver_consensus_912892_911357.
- ATP [cytosol] + CoA [cytosol] + H+ [extracellular space] + Myristic acid [extracellular space] => PPi [cytosol] + 2 H+ [cytosol] + AMP [cytosol] + Myristoyl-CoA [cytosol]. fatty-acid-CoA ligase (tetradecanoate transport via vectoral Co-A coupling) (EC 6.2.1.2, 6.2.1.3), encoded by gnl_DSMZ_unitig_0_quiver_consensus_1211454_1209952 or gnl_DSMZ_unitig_0_quiver_consensus_3286483_3284906 or gnl_DSMZ_unitig_0_quiver_consensus_3289985_3288405 or gnl_DSMZ_unitig_0_quiver_consensus_516706_518142 or gnl_DSMZ_unitig_0_quiver_consensus_912892_911357.
- ATP [cytosol] + CoA [cytosol] + H+ [extracellular space] + tetradecenoate [extracellular space] => PPi [cytosol] + H+ [cytosol] + AMP [cytosol] + Tetradecenoyl-CoA [cytosol]. fatty-acid-CoA ligase (tetradecenoate transport via vectoral Co-A coupling) (EC 6.2.1.2, 6.2.1.3), encoded by gnl_DSMZ_unitig_0_quiver_consensus_1211454_1209952 or gnl_DSMZ_unitig_0_quiver_consensus_3286483_3284906 or gnl_DSMZ_unitig_0_quiver_consensus_3289985_3288405 or gnl_DSMZ_unitig_0_quiver_consensus_516706_518142 or gnl_DSMZ_unitig_0_quiver_consensus_912892_911357.
- ATP [cytosol] + CoA [cytosol] + H+ [extracellular space] + Palmitate [extracellular space] => PPi [cytosol] + 2 H+ [cytosol] + AMP [cytosol] + Palmitoyl-CoA [cytosol]. fatty-acid-CoA ligase (hexadecanoate transport via vectoral Co-A coupling) (EC 6.2.1.2, 6.2.1.3), encoded by gnl_DSMZ_unitig_0_quiver_consensus_1211454_1209952 or gnl_DSMZ_unitig_0_quiver_consensus_3286483_3284906 or gnl_DSMZ_unitig_0_quiver_consensus_3289985_3288405 or gnl_DSMZ_unitig_0_quiver_consensus_516706_518142 or gnl_DSMZ_unitig_0_quiver_consensus_912892_911357.
- ATP [cytosol] + CoA [cytosol] + H+ [extracellular space] + hexadecenoate [extracellular space] => PPi [cytosol] + H+ [cytosol] + AMP [cytosol] + Hexadecenoyl-CoA [cytosol]. fatty-acid-CoA ligase (hexadecenoate transport via vectoral Co-A coupling) (EC 6.2.1.2, 6.2.1.3), encoded by gnl_DSMZ_unitig_0_quiver_consensus_1211454_1209952 or gnl_DSMZ_unitig_0_quiver_consensus_3286483_3284906 or gnl_DSMZ_unitig_0_quiver_consensus_3289985_3288405 or gnl_DSMZ_unitig_0_quiver_consensus_516706_518142 or gnl_DSMZ_unitig_0_quiver_consensus_912892_911357.
- ATP [cytosol] + CoA [cytosol] + H+ [extracellular space] + ocdca [extracellular space] => PPi [cytosol] + 2 H+ [cytosol] + AMP [cytosol] + strcoa [cytosol]. fatty-acid-CoA ligase (octadecanoate transport via vectoral Co-A coupling) (EC 6.2.1.2, 6.2.1.3), encoded by gnl_DSMZ_unitig_0_quiver_consensus_1211454_1209952 or gnl_DSMZ_unitig_0_quiver_consensus_3286483_3284906 or gnl_DSMZ_unitig_0_quiver_consensus_3289985_3288405 or gnl_DSMZ_unitig_0_quiver_consensus_516706_518142 or gnl_DSMZ_unitig_0_quiver_consensus_912892_911357.
- ATP [cytosol] + CoA [cytosol] + H+ [extracellular space] + octadecenoate [extracellular space] => PPi [cytosol] + H+ [cytosol] + AMP [cytosol] + Octadecenoyl-CoA [cytosol]. fatty-acid-CoA ligase (octadecenoate transport via vectoral Co-A coupling) (EC 6.2.1.2, 6.2.1.3), encoded by gnl_DSMZ_unitig_0_quiver_consensus_1211454_1209952 or gnl_DSMZ_unitig_0_quiver_consensus_3286483_3284906 or gnl_DSMZ_unitig_0_quiver_consensus_3289985_3288405 or gnl_DSMZ_unitig_0_quiver_consensus_516706_518142 or gnl_DSMZ_unitig_0_quiver_consensus_912892_911357.
- ATP [cytosol] + CoA [cytosol] + H+ [extracellular space] + Hexanoate [extracellular space] => PPi [cytosol] + 2 H+ [cytosol] + AMP [cytosol] + Hexanoyl-CoA [cytosol]. fatty-acid-CoA ligase (hexanoate transport via vectoral Co-A coupling) (EC 6.2.1.2, 6.2.1.3), encoded by gnl_DSMZ_unitig_0_quiver_consensus_1211454_1209952 or gnl_DSMZ_unitig_0_quiver_consensus_3286483_3284906 or gnl_DSMZ_unitig_0_quiver_consensus_3289985_3288405 or gnl_DSMZ_unitig_0_quiver_consensus_516706_518142 or gnl_DSMZ_unitig_0_quiver_consensus_912892_911357.
- ATP [cytosol] + CoA [cytosol] + H+ [extracellular space] + octanoate [extracellular space] => PPi [cytosol] + 2 H+ [cytosol] + AMP [cytosol] + Octanoyl-CoA [cytosol]. fatty-acid-CoA ligase (octanoate transport via vectoral Co-A coupling) (EC 6.2.1.2, 6.2.1.3), encoded by gnl_DSMZ_unitig_0_quiver_consensus_1211454_1209952 or gnl_DSMZ_unitig_0_quiver_consensus_3286483_3284906 or gnl_DSMZ_unitig_0_quiver_consensus_3289985_3288405 or gnl_DSMZ_unitig_0_quiver_consensus_516706_518142 or gnl_DSMZ_unitig_0_quiver_consensus_912892_911357.
- ATP + CoA + octanoate => PPi + H+ + AMP + Octanoyl-CoA in the cytosol. octanoyl-CoA ligase (EC 6.2.1.2, 6.2.1.3), encoded by gnl_DSMZ_unitig_0_quiver_consensus_1211454_1209952 or gnl_DSMZ_unitig_0_quiver_consensus_3286483_3284906 or gnl_DSMZ_unitig_0_quiver_consensus_3289985_3288405 or gnl_DSMZ_unitig_0_quiver_consensus_516706_518142 or gnl_DSMZ_unitig_0_quiver_consensus_912892_911357. MetaNetX MNXR99205.
- ATP + CoA + octadecynoate => PPi + AMP + Octadecynoyl-CoA in the cytosol. fatty-acid--CoA ligase (octadecynoate) (EC 6.2.1.2, 6.2.1.3), encoded by gnl_DSMZ_unitig_0_quiver_consensus_1211454_1209952 or gnl_DSMZ_unitig_0_quiver_consensus_3286483_3284906 or gnl_DSMZ_unitig_0_quiver_consensus_3289985_3288405 or gnl_DSMZ_unitig_0_quiver_consensus_516706_518142 or gnl_DSMZ_unitig_0_quiver_consensus_912892_911357.
- ATP + CoA + ocdca => PPi + H+ + AMP + strcoa in the cytosol. acyl-coenzyme A ligase (EC 6.2.1.2, 6.2.1.3), encoded by gnl_DSMZ_unitig_0_quiver_consensus_1211454_1209952 or gnl_DSMZ_unitig_0_quiver_consensus_3286483_3284906 or gnl_DSMZ_unitig_0_quiver_consensus_3289985_3288405 or gnl_DSMZ_unitig_0_quiver_consensus_516706_518142 or gnl_DSMZ_unitig_0_quiver_consensus_912892_911357. MetaNetX MNXR99164.
- ATP + CoA + ddca => PPi + H+ + AMP + Lauroyl-CoA in the cytosol. acyl-coenzyme A ligase (EC 6.2.1.2, 6.2.1.3), encoded by gnl_DSMZ_unitig_0_quiver_consensus_1211454_1209952 or gnl_DSMZ_unitig_0_quiver_consensus_3286483_3284906 or gnl_DSMZ_unitig_0_quiver_consensus_3289985_3288405 or gnl_DSMZ_unitig_0_quiver_consensus_516706_518142 or gnl_DSMZ_unitig_0_quiver_consensus_912892_911357. MetaNetX MNXR120051.
- ATP + CoA + Decanoate => PPi + H+ + AMP + Decanoyl-CoA in the cytosol. fatty-acid--CoA ligase (decanoate), peroxisomal (EC 6.2.1.2, 6.2.1.3), encoded by gnl_DSMZ_unitig_0_quiver_consensus_1211454_1209952 or gnl_DSMZ_unitig_0_quiver_consensus_3286483_3284906 or gnl_DSMZ_unitig_0_quiver_consensus_3289985_3288405 or gnl_DSMZ_unitig_0_quiver_consensus_516706_518142 or gnl_DSMZ_unitig_0_quiver_consensus_912892_911357. MetaNetX MNXR118203.
- ATP + CoA + Fatty acid (Iso-C16:1) <=> PPi + H+ + AMP + Iso-C16:1 CoA in the cytosol. fatty-acid--CoA ligase (Iso-C16:1) (EC 6.2.1.2, 6.2.1.3), encoded by gnl_DSMZ_unitig_0_quiver_consensus_1211454_1209952 or gnl_DSMZ_unitig_0_quiver_consensus_3286483_3284906 or gnl_DSMZ_unitig_0_quiver_consensus_3289985_3288405 or gnl_DSMZ_unitig_0_quiver_consensus_516706_518142 or gnl_DSMZ_unitig_0_quiver_consensus_912892_911357.
- ATP + CoA + Fatty acid (Anteiso-C17:1) <=> PPi + H+ + AMP + Anteiso-C17:1 CoA in the cytosol. fatty-acid--CoA ligase (anteiso-C17:1) (EC 6.2.1.2, 6.2.1.3), encoded by gnl_DSMZ_unitig_0_quiver_consensus_1211454_1209952 or gnl_DSMZ_unitig_0_quiver_consensus_3286483_3284906 or gnl_DSMZ_unitig_0_quiver_consensus_3289985_3288405 or gnl_DSMZ_unitig_0_quiver_consensus_516706_518142 or gnl_DSMZ_unitig_0_quiver_consensus_912892_911357.
- ATP + CoA + Fatty acid (Iso-C17:1) <=> PPi + H+ + AMP + Iso-C17:1 CoA in the cytosol. fatty-acid--CoA ligase (Iso-C17:1) (EC 6.2.1.2, 6.2.1.3), encoded by gnl_DSMZ_unitig_0_quiver_consensus_1211454_1209952 or gnl_DSMZ_unitig_0_quiver_consensus_3286483_3284906 or gnl_DSMZ_unitig_0_quiver_consensus_3289985_3288405 or gnl_DSMZ_unitig_0_quiver_consensus_516706_518142 or gnl_DSMZ_unitig_0_quiver_consensus_912892_911357.
- ATP + CoA + fa1 => PPi + AMP + Iso-C14:0 CoA in the cytosol. fatty-acid--CoA ligase (Iso-C14:0) (EC 6.2.1.2, 6.2.1.3), encoded by gnl_DSMZ_unitig_0_quiver_consensus_1211454_1209952 or gnl_DSMZ_unitig_0_quiver_consensus_3286483_3284906 or gnl_DSMZ_unitig_0_quiver_consensus_3289985_3288405 or gnl_DSMZ_unitig_0_quiver_consensus_516706_518142 or gnl_DSMZ_unitig_0_quiver_consensus_912892_911357.
- ATP + CoA + fa4 => PPi + AMP + Anteiso-C15:0 CoA in the cytosol. fatty-acid--CoA ligase (anteiso-C15:0) (EC 6.2.1.2, 6.2.1.3), encoded by gnl_DSMZ_unitig_0_quiver_consensus_1211454_1209952 or gnl_DSMZ_unitig_0_quiver_consensus_3286483_3284906 or gnl_DSMZ_unitig_0_quiver_consensus_3289985_3288405 or gnl_DSMZ_unitig_0_quiver_consensus_516706_518142 or gnl_DSMZ_unitig_0_quiver_consensus_912892_911357.
- ATP + CoA + fa3 => PPi + AMP + Iso-C15:0 CoA in the cytosol. fatty-acid--CoA ligase (Iso-C15:0) (EC 6.2.1.2, 6.2.1.3), encoded by gnl_DSMZ_unitig_0_quiver_consensus_1211454_1209952 or gnl_DSMZ_unitig_0_quiver_consensus_3286483_3284906 or gnl_DSMZ_unitig_0_quiver_consensus_3289985_3288405 or gnl_DSMZ_unitig_0_quiver_consensus_516706_518142 or gnl_DSMZ_unitig_0_quiver_consensus_912892_911357.
- ATP + CoA + fa6 => PPi + AMP + Iso-C16:0 CoA in the cytosol. fatty-acid--CoA ligase (Iso-C16:0) (EC 6.2.1.2, 6.2.1.3), encoded by gnl_DSMZ_unitig_0_quiver_consensus_1211454_1209952 or gnl_DSMZ_unitig_0_quiver_consensus_3286483_3284906 or gnl_DSMZ_unitig_0_quiver_consensus_3289985_3288405 or gnl_DSMZ_unitig_0_quiver_consensus_516706_518142 or gnl_DSMZ_unitig_0_quiver_consensus_912892_911357.
- ATP + CoA + fa11 => PPi + AMP + Iso-C17:0 CoA in the cytosol. fatty-acid--CoA ligase (Iso-C17:0) (EC 6.2.1.2, 6.2.1.3), encoded by gnl_DSMZ_unitig_0_quiver_consensus_1211454_1209952 or gnl_DSMZ_unitig_0_quiver_consensus_3286483_3284906 or gnl_DSMZ_unitig_0_quiver_consensus_3289985_3288405 or gnl_DSMZ_unitig_0_quiver_consensus_516706_518142 or gnl_DSMZ_unitig_0_quiver_consensus_912892_911357.
- ATP + CoA + Oleate => PPi + H+ + AMP + cis-octadec-9-enoyl-coa in the cytosol. acyl coa transferase (c18:1(c9)) (EC 6.2.1.2, 6.2.1.3), encoded by gnl_DSMZ_unitig_0_quiver_consensus_1211454_1209952 or gnl_DSMZ_unitig_0_quiver_consensus_3286483_3284906 or gnl_DSMZ_unitig_0_quiver_consensus_3289985_3288405 or gnl_DSMZ_unitig_0_quiver_consensus_516706_518142 or gnl_DSMZ_unitig_0_quiver_consensus_912892_911357. MetaNetX MNXR122919.